# Biosynthesis of nucleotide sugars - Lacticaseibacillus rhamnosus LOCK900
KEGG pathway lro01250
Organism: Lacticaseibacillus rhamnosus LOCK900 (Prokaryotes > Bacteria > Bacilli > Lacticaseibacillus)
Genes are placed on KEGG's reference pathway by orthology. The organism may not use every step.
Class: Pathway map

[UDP-MurNAc biosynthesis, Fru-6P => UDP-MurNAc (module M00995, complete in this genome)]
Step 1: D-Fructose 6-phosphate => D-Glucosamine 6-phosphate. L-Glutamine + D-Fructose 6-phosphate <=> L-Glutamate + D-Glucosamine 6-phosphate (R00768, EC 2.6.1.16). Catalysed by glutamine---fructose-6-phosphate transaminase (isomerizing): LOCK900_0950.
Step 2: D-Glucosamine 6-phosphate => alpha-D-Glucosamine 1-phosphate. alpha-D-Glucosamine 1-phosphate <=> D-Glucosamine 6-phosphate (R02060, EC 5.4.2.10). Catalysed by phosphoglucosamine mutase: LOCK900_0949.
Step 3: alpha-D-Glucosamine 1-phosphate => N-Acetyl-alpha-D-glucosamine 1-phosphate. Acetyl-CoA + alpha-D-Glucosamine 1-phosphate <=> CoA + N-Acetyl-alpha-D-glucosamine 1-phosphate (R05332, EC 2.3.1.157). Catalysed by bifunctional UDP-N-acetylglucosamine pyrophosphorylase / glucosamine-1-phosphate N-acetyltransferase: LOCK900_2558.
Step 4: N-Acetyl-alpha-D-glucosamine 1-phosphate => UDP-N-acetyl-alpha-D-glucosamine. UTP + N-Acetyl-alpha-D-glucosamine 1-phosphate <=> Diphosphate + UDP-N-acetyl-alpha-D-glucosamine (R00416, EC 2.7.7.23). Catalysed by bifunctional UDP-N-acetylglucosamine pyrophosphorylase / glucosamine-1-phosphate N-acetyltransferase: LOCK900_2558.
Step 5: UDP-N-acetyl-alpha-D-glucosamine => UDP-N-acetyl-3-(1-carboxyvinyl)-D-glucosamine. Phosphoenolpyruvate + UDP-N-acetyl-alpha-D-glucosamine <=> UDP-N-acetyl-3-(1-carboxyvinyl)-D-glucosamine + Orthophosphate (R00660, EC 2.5.1.7). Catalysed by UDP-N-acetylglucosamine 1-carboxyvinyltransferase: LOCK900_2537.
Step 6: UDP-N-acetyl-3-(1-carboxyvinyl)-D-glucosamine => UDP-N-acetylmuramate. UDP-N-acetylmuramate + NAD+ <=> UDP-N-acetyl-3-(1-carboxyvinyl)-D-glucosamine + NADH + H+ (R03191, EC 1.3.1.98). Catalysed by UDP-N-acetylmuramate dehydrogenase: LOCK900_0933. Alternatively: UDP-N-acetylmuramate + NADP+ <=> UDP-N-acetyl-3-(1-carboxyvinyl)-D-glucosamine + NADPH + H+ (R03192, EC 1.3.1.98). Catalysed by UDP-N-acetylmuramate dehydrogenase: LOCK900_0933.

[dTDP-L-Rha biosynthesis, Glc-1P => dTDP-L-Rha (module M00793, complete in this genome)]
Step 1: D-Glucose 1-phosphate => dTDP-glucose. dTTP + D-Glucose 1-phosphate <=> Diphosphate + dTDP-glucose (R02328, EC 2.7.7.24). Catalysed by glucose-1-phosphate thymidylyltransferase: LOCK900_1992.
Step 2: dTDP-glucose => dTDP-4-oxo-6-deoxy-D-glucose. dTDP-glucose <=> dTDP-4-oxo-6-deoxy-D-glucose + H2O (R06513, EC 4.2.1.46). Catalysed by dTDP-glucose 4,6-dehydratase: LOCK900_1990.
Step 3: dTDP-4-oxo-6-deoxy-D-glucose <=> dTDP-4-dehydro-beta-L-rhamnose (R06514, EC 5.1.3.13). Catalysed by dTDP-4-dehydrorhamnose 3,5-epimerase: LOCK900_0092, LOCK900_1991.
Step 4: dTDP-4-dehydro-beta-L-rhamnose => dTDP-L-rhamnose. dTDP-L-rhamnose + NADP+ <=> dTDP-4-dehydro-beta-L-rhamnose + NADPH + H+ (R02777, EC 1.1.1.133). Catalysed by dTDP-4-dehydrorhamnose reductase: LOCK900_1989.

[UDP-Glc biosynthesis, Glc => UDP-Glc (module M00549, complete in this genome)]
Step 1: alpha-D-Glucose => alpha-D-Glucose 6-phosphate. ATP + alpha-D-Glucose <=> ADP + alpha-D-Glucose 6-phosphate (R01786, EC 2.7.1.2). Catalysed by glucokinase: LOCK900_1648.
Step 2: alpha-D-Glucose 6-phosphate => D-Glucose 1-phosphate. D-Glucose 1-phosphate <=> alpha-D-Glucose 6-phosphate (R00959, EC 5.4.2.2). Catalysed by phosphoglucomutase: LOCK900_0880.
Step 3: D-Glucose 1-phosphate => UDP-glucose. UTP + D-Glucose 1-phosphate <=> Diphosphate + UDP-glucose (R00289, EC 2.7.7.9). Catalysed by UTP--glucose-1-phosphate uridylyltransferase: LOCK900_1029.

[UDP-Gal biosynthesis, Gal => UDP-Gal (module M00554, complete in this genome)]
Step 1: alpha-D-Galactose => alpha-D-Galactose 1-phosphate. ATP + alpha-D-Galactose <=> ADP + alpha-D-Galactose 1-phosphate (R01092, EC 2.7.1.6). Catalysed by galactokinase: LOCK900_0594.
Step 2: alpha-D-Galactose 1-phosphate => UDP-alpha-D-galactose. UDP-glucose + alpha-D-Galactose 1-phosphate <=> D-Glucose 1-phosphate + UDP-alpha-D-galactose (R00955, EC 2.7.7.12). Catalysed by UDPglucose--hexose-1-phosphate uridylyltransferase: LOCK900_0596.

[Further reactions]
- D-Fructose 6-phosphate <=> D-Mannose 6-phosphate. D-Mannose 6-phosphate <=> D-Fructose 6-phosphate (R00772, EC 5.3.1.8). Catalysed by mannose-6-phosphate isomerase: LOCK900_0312.
- D-Ribulose 5-phosphate => D-Arabinose 5-phosphate. D-Arabinose 5-phosphate <=> D-Ribulose 5-phosphate (R01530, EC 5.3.1.13). Catalysed by arabinose-5-phosphate isomerase: LOCK900_0439.
- UDP-N-acetyl-alpha-D-glucosamine <=> UDP-N-acetyl-D-mannosamine (R00420, EC 5.1.3.14). Catalysed by UDP-N-acetylglucosamine 2-epimerase (non-hydrolysing): LOCK900_1950.
- UDP-glucose <=> UDP-alpha-D-galactose (R00291, EC 5.1.3.2). Catalysed by UDP-glucose 4-epimerase: LOCK900_0595, LOCK900_1955.
- D-Glucose 1-phosphate => ADP-glucose. ATP + D-Glucose 1-phosphate <=> Diphosphate + ADP-glucose (R00948, EC 2.7.7.27). Catalysed by glucose-1-phosphate adenylyltransferase: LOCK900_1976, LOCK900_1977.
- alpha-D-Glucose 6-phosphate <=> D-Fructose 6-phosphate (R13199, EC 5.3.1.9). Catalysed by glucose-6-phosphate isomerase: LOCK900_1052.

[Modules complete in this genome]
- UDP-Glc biosynthesis, Glc => UDP-Glc (M00549)
- UDP-Gal biosynthesis, Gal => UDP-Gal (M00554)
- dTDP-L-Rha biosynthesis, Glc-1P => dTDP-L-Rha (M00793)
- UDP-GlcNAc biosynthesis, prokaryotes, Fru-6P => UDP-GlcNAc (M00909)
- UDP-MurNAc biosynthesis, Fru-6P => UDP-MurNAc (M00995)
